# Biosynthesis of amino acids - Legionella israelensis
KEGG pathway lib01230
Organism: Legionella israelensis (Prokaryotes > Bacteria > other Gammaproteobacteria > Legionella)
Genes are placed on KEGG's reference pathway by orthology. The organism may not use every step.
Class: Pathway map

Lysine biosynthesis, succinyl-DAP pathway, aspartate => lysine (module M00016, complete in this genome)
1. L-Aspartate => 4-Phospho-L-aspartate. ATP + L-Aspartate <=> ADP + 4-Phospho-L-aspartate (R00480, EC 2.7.2.4). Catalysed by bifunctional diaminopimelate decarboxylase / aspartate kinase: E4T55_02480.
2. 4-Phospho-L-aspartate => L-Aspartate 4-semialdehyde. L-Aspartate 4-semialdehyde + Orthophosphate + NADP+ <=> 4-Phospho-L-aspartate + NADPH + H+ (R02291, EC 1.2.1.11). Catalysed by aspartate-semialdehyde dehydrogenase: E4T55_13405.
3. L-Aspartate 4-semialdehyde => (2S,4S)-4-Hydroxy-2,3,4,5-tetrahydrodipicolinate. L-Aspartate 4-semialdehyde + Pyruvate <=> (2S,4S)-4-Hydroxy-2,3,4,5-tetrahydrodipicolinate + H2O (R10147, EC 4.3.3.7). Catalysed by 4-hydroxy-tetrahydrodipicolinate synthase: E4T55_03025.
4. (2S,4S)-4-Hydroxy-2,3,4,5-tetrahydrodipicolinate => 2,3,4,5-Tetrahydrodipicolinate. 2,3,4,5-Tetrahydrodipicolinate + NAD+ + H2O <=> (2S,4S)-4-Hydroxy-2,3,4,5-tetrahydrodipicolinate + NADH + H+ (R04198, EC 1.17.1.8). Catalysed by 4-hydroxy-tetrahydrodipicolinate reductase: E4T55_08240. Alternatively: 2,3,4,5-Tetrahydrodipicolinate + NADP+ + H2O <=> (2S,4S)-4-Hydroxy-2,3,4,5-tetrahydrodipicolinate + NADPH + H+ (R04199, EC 1.17.1.8). Catalysed by 4-hydroxy-tetrahydrodipicolinate reductase: E4T55_08240.
5. 2,3,4,5-Tetrahydrodipicolinate => N-Succinyl-2-L-amino-6-oxoheptanedioate. Succinyl-CoA + 2,3,4,5-Tetrahydrodipicolinate + H2O <=> CoA + N-Succinyl-2-L-amino-6-oxoheptanedioate (R04365, EC 2.3.1.117). Catalysed by 2,3,4,5-tetrahydropyridine-2,6-dicarboxylate N-succinyltransferase: dapD (E4T55_13610).
6. N-Succinyl-2-L-amino-6-oxoheptanedioate => N-Succinyl-LL-2,6-diaminoheptanedioate. N-Succinyl-LL-2,6-diaminoheptanedioate + 2-Oxoglutarate <=> N-Succinyl-2-L-amino-6-oxoheptanedioate + L-Glutamate (R04475, EC 2.6.1.17). Catalysed by acetylornithine/N-succinyldiaminopimelate aminotransferase: E4T55_07235.
7. N-Succinyl-LL-2,6-diaminoheptanedioate => LL-2,6-Diaminoheptanedioate. N-Succinyl-LL-2,6-diaminoheptanedioate + H2O <=> Succinate + LL-2,6-Diaminoheptanedioate (R02734, EC 3.5.1.18). Catalysed by succinyl-diaminopimelate desuccinylase: dapE (E4T55_13605).
8. LL-2,6-Diaminoheptanedioate <=> meso-2,6-Diaminoheptanedioate (R02735, EC 5.1.1.7). Catalysed by diaminopimelate epimerase: dapF (E4T55_09075).
9. meso-2,6-Diaminoheptanedioate => L-Lysine. meso-2,6-Diaminoheptanedioate <=> L-Lysine + CO2 (R00451, EC 4.1.1.20). Catalysed by bifunctional diaminopimelate decarboxylase / aspartate kinase: E4T55_02480.

Histidine biosynthesis, PRPP => histidine (module M00026, complete in this genome)
1. 5-Phospho-alpha-D-ribose 1-diphosphate => 1-(5-Phospho-D-ribosyl)-ATP. 1-(5-Phospho-D-ribosyl)-ATP + Diphosphate <=> ATP + 5-Phospho-alpha-D-ribose 1-diphosphate (R01071, EC 2.4.2.17). Catalysed by ATP phosphoribosyltransferase: E4T55_04320.
2. 1-(5-Phospho-D-ribosyl)-ATP => Phosphoribosyl-AMP. 1-(5-Phospho-D-ribosyl)-ATP + H2O <=> Phosphoribosyl-AMP + Diphosphate (R04035, EC 3.6.1.31). Catalysed by phosphoribosyl-AMP cyclohydrolase / phosphoribosyl-ATP pyrophosphohydrolase: E4T55_04285.
3. Phosphoribosyl-AMP => 5-(5-Phospho-D-ribosylaminoformimino)-1-(5-phosphoribosyl)-imidazole-4-carboxamide. Phosphoribosyl-AMP + H2O <=> 5-(5-Phospho-D-ribosylaminoformimino)-1-(5-phosphoribosyl)-imidazole-4-carboxamide (R04037, EC 3.5.4.19). Catalysed by phosphoribosyl-AMP cyclohydrolase / phosphoribosyl-ATP pyrophosphohydrolase: E4T55_04285.
4. 5-(5-Phospho-D-ribosylaminoformimino)-1-(5-phosphoribosyl)-imidazole-4-carboxamide <=> N-(5'-Phospho-D-1'-ribulosylformimino)-5-amino-1-(5''-phospho-D-ribosyl)-4-imidazolecarboxamide (R04640, EC 5.3.1.16). Catalysed by phosphoribosylformimino-5-aminoimidazole carboxamide ribotide isomerase: hisA (E4T55_04295).
5. N-(5'-Phospho-D-1'-ribulosylformimino)-5-amino-1-(5''-phospho-D-ribosyl)-4-imidazolecarboxamide => D-erythro-1-(Imidazol-4-yl)glycerol 3-phosphate. N-(5'-Phospho-D-1'-ribulosylformimino)-5-amino-1-(5''-phospho-D-ribosyl)-4-imidazolecarboxamide + L-Glutamine <=> D-erythro-1-(Imidazol-4-yl)glycerol 3-phosphate + 1-(5'-Phosphoribosyl)-5-amino-4-imidazolecarboxamide + L-Glutamate (R04558, EC 4.3.2.10). Catalysed by imidazole glycerol-phosphate synthase subunit HisF: hisF (E4T55_04290); imidazole glycerol-phosphate synthase subunit HisH: hisH (E4T55_04300).
6. D-erythro-1-(Imidazol-4-yl)glycerol 3-phosphate => 3-(Imidazol-4-yl)-2-oxopropyl phosphate. D-erythro-1-(Imidazol-4-yl)glycerol 3-phosphate <=> 3-(Imidazol-4-yl)-2-oxopropyl phosphate + H2O (R03457, EC 4.2.1.19). Catalysed by imidazoleglycerol-phosphate dehydratase / histidinol-phosphatase: hisB (E4T55_04305).
7. 3-(Imidazol-4-yl)-2-oxopropyl phosphate => L-Histidinol phosphate. L-Histidinol phosphate + 2-Oxoglutarate <=> 3-(Imidazol-4-yl)-2-oxopropyl phosphate + L-Glutamate (R03243, EC 2.6.1.9). Catalysed by histidinol-phosphate aminotransferase: hisC (E4T55_04310), E4T55_12665.
8. L-Histidinol phosphate => L-Histidinol. L-Histidinol phosphate + H2O <=> L-Histidinol + Orthophosphate (R03013, EC 3.1.3.15). Catalysed by imidazoleglycerol-phosphate dehydratase / histidinol-phosphatase: hisB.
9. L-Histidinol => L-Histidinal. L-Histidinol + NAD+ <=> L-Histidinal + NADH + H+ (R03012, EC 1.1.1.23). Catalysed by histidinol dehydrogenase: hisD (E4T55_04315).
10. L-Histidinal => L-Histidine. L-Histidinal + H2O + NAD+ <=> L-Histidine + NADH + H+ (R01163, EC 1.1.1.23). Catalysed by histidinol dehydrogenase: hisD.

Shikimate pathway, phosphoenolpyruvate + erythrose-4P => chorismate (module M00022, complete in this genome)
1. Phosphoenolpyruvate + D-Erythrose 4-phosphate => 2-Dehydro-3-deoxy-D-arabino-heptonate 7-phosphate. Phosphoenolpyruvate + D-Erythrose 4-phosphate + H2O <=> 2-Dehydro-3-deoxy-D-arabino-heptonate 7-phosphate + Orthophosphate (R01826, EC 2.5.1.54). Catalysed by 3-deoxy-7-phosphoheptulonate synthase: E4T55_03160, E4T55_04610.
2. 2-Dehydro-3-deoxy-D-arabino-heptonate 7-phosphate => 3-Dehydroquinate. 2-Dehydro-3-deoxy-D-arabino-heptonate 7-phosphate <=> 3-Dehydroquinate + Orthophosphate (R03083, EC 4.2.3.4). Catalysed by 3-dehydroquinate synthase: aroB (E4T55_14265).
3. 3-Dehydroquinate => 3-Dehydroshikimate. 3-Dehydroquinate <=> 3-Dehydroshikimate + H2O (R03084, EC 4.2.1.10). Catalysed by 3-dehydroquinate dehydratase II: aroQ (E4T55_05545).
4. 3-Dehydroshikimate => Shikimate. Shikimate + NADP+ <=> 3-Dehydroshikimate + NADPH + H+ (R02413, EC 1.1.1.25). Catalysed by shikimate dehydrogenase: aroE (E4T55_08860).
5. Shikimate => Shikimate 3-phosphate. ATP + Shikimate <=> ADP + Shikimate 3-phosphate (R02412, EC 2.7.1.71). Catalysed by shikimate kinase: E4T55_10560, aroK (E4T55_14260).
6. Shikimate 3-phosphate => 5-O-(1-Carboxyvinyl)-3-phosphoshikimate. Phosphoenolpyruvate + Shikimate 3-phosphate <=> Orthophosphate + 5-O-(1-Carboxyvinyl)-3-phosphoshikimate (R03460, EC 2.5.1.19). Catalysed by 3-phosphoshikimate 1-carboxyvinyltransferase: aroA (E4T55_00695).
7. 5-O-(1-Carboxyvinyl)-3-phosphoshikimate => Chorismate. 5-O-(1-Carboxyvinyl)-3-phosphoshikimate <=> Chorismate + Orthophosphate (R01714, EC 4.2.3.5). Catalysed by chorismate synthase: aroC (E4T55_13400).

Tryptophan biosynthesis, chorismate => tryptophan (module M00023, complete in this genome)
1. Chorismate => Anthranilate. Chorismate + Ammonia <=> Anthranilate + Pyruvate + H2O (R00985, EC 4.1.3.27). Catalysed by anthranilate synthase: E4T55_00990. Alternatively: Chorismate + L-Glutamine <=> Anthranilate + Pyruvate + L-Glutamate (R00986, EC 4.1.3.27). Catalysed by anthranilate synthase: E4T55_00990.
2. Anthranilate => N-(5-Phospho-D-ribosyl)anthranilate. N-(5-Phospho-D-ribosyl)anthranilate + Diphosphate <=> Anthranilate + 5-Phospho-alpha-D-ribose 1-diphosphate (R01073, EC 2.4.2.18). Catalysed by anthranilate phosphoribosyltransferase: trpD (E4T55_14210).
3. N-(5-Phospho-D-ribosyl)anthranilate <=> 1-(2-Carboxyphenylamino)-1-deoxy-D-ribulose 5-phosphate (R03509, EC 5.3.1.24). Catalysed by phosphoribosylanthranilate isomerase: E4T55_01275.
4. 1-(2-Carboxyphenylamino)-1-deoxy-D-ribulose 5-phosphate => Indoleglycerol phosphate. 1-(2-Carboxyphenylamino)-1-deoxy-D-ribulose 5-phosphate <=> Indoleglycerol phosphate + CO2 + H2O (R03508, EC 4.1.1.48). Catalysed by indole-3-glycerol phosphate synthase: trpC (E4T55_14205).
5. Indoleglycerol phosphate => L-Tryptophan. L-Serine + Indoleglycerol phosphate <=> L-Tryptophan + D-Glyceraldehyde 3-phosphate + H2O (R02722, EC 4.2.1.20). Catalysed by tryptophan synthase alpha chain: E4T55_01265; tryptophan synthase beta chain: trpB (E4T55_01270).

Ornithine biosynthesis, glutamate => ornithine (module M00028, complete in this genome)
1. L-Glutamate => N-Acetyl-L-glutamate. Acetyl-CoA + L-Glutamate <=> CoA + N-Acetyl-L-glutamate (R00259, EC 2.3.1.1). Catalysed by glutamate N-acetyltransferase / amino-acid N-acetyltransferase: argJ (E4T55_01885).
2. N-Acetyl-L-glutamate => N-Acetyl-L-glutamate 5-phosphate. ATP + N-Acetyl-L-glutamate <=> ADP + N-Acetyl-L-glutamate 5-phosphate (R02649, EC 2.7.2.8). Catalysed by acetylglutamate kinase: argB (E4T55_01880).
3. N-Acetyl-L-glutamate 5-phosphate => N-Acetyl-L-glutamate 5-semialdehyde. N-Acetyl-L-glutamate 5-semialdehyde + Orthophosphate + NADP+ <=> N-Acetyl-L-glutamate 5-phosphate + NADPH + H+ (R03443, EC 1.2.1.38). Catalysed by N-acetyl-gamma-glutamyl-phosphate reductase: argC (E4T55_01890).
4. N-Acetyl-L-glutamate 5-semialdehyde => N-Acetylornithine. N-Acetylornithine + 2-Oxoglutarate <=> N-Acetyl-L-glutamate 5-semialdehyde + L-Glutamate (R02283, EC 2.6.1.11). Catalysed by acetylornithine/N-succinyldiaminopimelate aminotransferase: E4T55_07235.
5. N-Acetylornithine => L-Ornithine. N-Acetylornithine + H2O <=> Acetate + L-Ornithine (R00669, EC 3.5.1.16). Catalysed by acetylornithine deacetylase: argE (E4T55_13570), argE (E4T55_13990). Alternatively: N-Acetylornithine + L-Glutamate <=> L-Ornithine + N-Acetyl-L-glutamate (R02282, EC 2.3.1.35). Catalysed by glutamate N-acetyltransferase / amino-acid N-acetyltransferase: argJ.

Glycolysis, core module involving three-carbon compounds (module M00002, complete in this genome)
1. Glycerone phosphate <=> D-Glyceraldehyde 3-phosphate. D-Glyceraldehyde 3-phosphate <=> Glycerone phosphate (R01015, EC 5.3.1.1). Catalysed by triosephosphate isomerase (TIM): E4T55_05820.
2. D-Glyceraldehyde 3-phosphate <=> 3-Phospho-D-glyceroyl phosphate. D-Glyceraldehyde 3-phosphate + Orthophosphate + NAD+ <=> 3-Phospho-D-glyceroyl phosphate + NADH + H+ (R01061, EC 1.2.1.12). Catalysed by glyceraldehyde 3-phosphate dehydrogenase (phosphorylating): gap (E4T55_08080).
3. 3-Phospho-D-glyceroyl phosphate <=> 3-Phospho-D-glycerate. ATP + 3-Phospho-D-glycerate <=> ADP + 3-Phospho-D-glyceroyl phosphate (R01512, EC 2.7.2.3). Catalysed by phosphoglycerate kinase: E4T55_08085.
4. 3-Phospho-D-glycerate <=> 2-Phospho-D-glycerate. 2-Phospho-D-glycerate <=> 3-Phospho-D-glycerate (R01518, EC 5.4.2.12). Catalysed by 2,3-bisphosphoglycerate-independent phosphoglycerate mutase: E4T55_09695.
5. 2-Phospho-D-glycerate <=> Phosphoenolpyruvate. 2-Phospho-D-glycerate <=> Phosphoenolpyruvate + H2O (R00658, EC 4.2.1.11). Catalysed by enolase 1/2/3: E4T55_03280.
6. Phosphoenolpyruvate => Pyruvate. ATP + Pyruvate <=> ADP + Phosphoenolpyruvate (R00200, EC 2.7.1.40). Catalysed by pyruvate kinase: pyk (E4T55_08090).

Citrate cycle, first carbon oxidation, oxaloacetate => 2-oxoglutarate (module M00010, complete in this genome)
1. Oxaloacetate + Acetyl-CoA => Citrate. Citrate + CoA <=> Acetyl-CoA + H2O + Oxaloacetate (R00351, EC 2.3.3.1, 2.3.3.5). Catalysed by citrate synthase: gltA (E4T55_00715); 2-methylcitrate synthase: prpC (E4T55_01420).
2. Citrate => Isocitrate. Citrate <=> cis-Aconitate + H2O (R01325, EC 4.2.1.3). Catalysed by aconitate hydratase: acnA (E4T55_11900), E4T55_12730, acnA (E4T55_14680). Then: Isocitrate <=> cis-Aconitate + H2O (R01900, EC 4.2.1.3). Catalysed by aconitate hydratase: acnA, E4T55_12730. Alternatively: Citrate <=> Isocitrate (R01324, EC 4.2.1.3). Catalysed by aconitate hydratase: acnA, E4T55_12730.
3. Isocitrate => 2-Oxoglutarate. Isocitrate + NADP+ <=> Oxalosuccinate + NADPH + H+ (R01899, EC 1.1.1.42). Catalysed by isocitrate dehydrogenase: E4T55_01865. Then: Oxalosuccinate <=> 2-Oxoglutarate + CO2 (R00268, EC 1.1.1.42). Catalysed by isocitrate dehydrogenase: E4T55_01865. Alternatively: Isocitrate + NADP+ <=> 2-Oxoglutarate + CO2 + NADPH + H+ (R00267, EC 1.1.1.42). Catalysed by isocitrate dehydrogenase: E4T55_01865.

Arginine biosynthesis, ornithine => arginine (module M00844, complete in this genome)
1. Carbamoyl phosphate + L-Ornithine => L-Citrulline. Carbamoyl phosphate + L-Ornithine <=> Orthophosphate + L-Citrulline (R01398, EC 2.1.3.3). Catalysed by ornithine carbamoyltransferase: argF (E4T55_01875).
2. L-Citrulline + L-Aspartate => N-(L-Arginino)succinate. ATP + L-Citrulline + L-Aspartate <=> AMP + Diphosphate + N-(L-Arginino)succinate (R01954, EC 6.3.4.5). Catalysed by argininosuccinate synthase: E4T55_10115.
3. N-(L-Arginino)succinate => L-Arginine + Fumarate. N-(L-Arginino)succinate <=> Fumarate + L-Arginine (R01086, EC 4.3.2.1). Catalysed by argininosuccinate lyase: argH (E4T55_10110).

Pentose phosphate pathway, non-oxidative phase, fructose-6P => ribose-5P (module M00007, partly present)
1. D-Fructose 6-phosphate + D-Glyceraldehyde 3-phosphate <=> D-Erythrose 4-phosphate + D-Xylulose 5-phosphate (R01067, EC 2.2.1.1). Catalysed by transketolase: tkt (E4T55_08075).
2. D-Erythrose 4-phosphate + D-Fructose 6-phosphate <=> Sedoheptulose 7-phosphate + D-Glyceraldehyde 3-phosphate. Reaction R08575. No gene is listed for this step.
3. Sedoheptulose 7-phosphate + D-Glyceraldehyde 3-phosphate <=> D-Ribose 5-phosphate + D-Xylulose 5-phosphate (R01641, EC 2.2.1.1). Catalysed by transketolase: tkt.
4. D-Xylulose 5-phosphate <=> D-Ribulose 5-phosphate. D-Ribulose 5-phosphate <=> D-Xylulose 5-phosphate (R01529, EC 5.1.3.1). Catalysed by ribulose-phosphate 3-epimerase: rpe (E4T55_09205).
5. D-Ribulose 5-phosphate <=> D-Ribose 5-phosphate. D-Ribose 5-phosphate <=> D-Ribulose 5-phosphate (R01056, EC 5.3.1.6). Catalysed by ribose 5-phosphate isomerase A: rpiA (E4T55_06675).

Phenylalanine biosynthesis, chorismate => phenylpyruvate => phenylalanine (module M00024, partly present)
1. Chorismate <=> Prephenate (R01715, EC 5.4.99.5). Catalysed by chorismate mutase: E4T55_04620.
2. Prephenate => Phenylpyruvate. Prephenate <=> Phenylpyruvate + H2O + CO2 (R01373, EC 4.2.1.51). Catalysed by prephenate dehydratase: E4T55_04615.
3. Phenylpyruvate => L-Phenylalanine. L-Phenylalanine + 2-Oxoglutarate <=> Phenylpyruvate + L-Glutamate (R00694, EC 2.6.1.1, 2.6.1.9). Catalysed by aspartate aminotransferase: E4T55_07090; histidinol-phosphate aminotransferase: hisC, E4T55_12665.

Isoleucine biosynthesis, pyruvate => 2-oxobutanoate (module M00535, partly present)
1. Pyruvate => (R)-2-Methylmalate. Reaction R07399. No gene is listed for this step.
2. (R)-2-Methylmalate => 2-Methylmaleate. (R)-2-Methylmalate <=> 2-Methylmaleate + H2O (R03896, EC 4.2.1.35). Catalysed by 3-isopropylmalate/(R)-2-methylmalate dehydratase large subunit: leuC (E4T55_11605); 3-isopropylmalate/(R)-2-methylmalate dehydratase small subunit: leuD (E4T55_11610).
3. 2-Methylmaleate => D-erythro-3-Methylmalate. 2-Methylmaleate + H2O <=> D-erythro-3-Methylmalate (R03898, EC 4.2.1.35). Catalysed by 3-isopropylmalate/(R)-2-methylmalate dehydratase large subunit: leuC; 3-isopropylmalate/(R)-2-methylmalate dehydratase small subunit: leuD.
4. D-erythro-3-Methylmalate => 2-Oxobutanoate. 2-Oxobutanoate + CO2 + NADH + H+ <=> D-erythro-3-Methylmalate + NAD+ (R00994, EC 1.1.1.85). Catalysed by 3-isopropylmalate dehydrogenase: leuB (E4T55_11615).

Further reactions
- Pyruvate => (S)-2-Acetolactate. (S)-2-Acetolactate + CO2 <=> 2 Pyruvate (R00226, EC 2.2.1.6). Catalysed by acetolactate synthase I/II/III large subunit: E4T55_00365, E4T55_04415.
- 3-Methyl-2-oxobutanoic acid <=> L-Valine. L-Valine + 2-Oxoglutarate <=> 3-Methyl-2-oxobutanoic acid + L-Glutamate (R01214, EC 2.6.1.42). Catalysed by branched-chain amino acid aminotransferase: E4T55_11595.
- 2-Oxobutanoate => (S)-2-Aceto-2-hydroxybutanoate. Pyruvate + 2-Oxobutanoate <=> (S)-2-Aceto-2-hydroxybutanoate + CO2 (R08648, EC 2.2.1.6). Catalysed by acetolactate synthase I/II/III large subunit: E4T55_00365, E4T55_04415.
- (S)-3-Methyl-2-oxopentanoic acid <=> L-Isoleucine. L-Isoleucine + 2-Oxoglutarate <=> (S)-3-Methyl-2-oxopentanoic acid + L-Glutamate (R02199, EC 2.6.1.42). Catalysed by branched-chain amino acid aminotransferase: E4T55_11595.
- L-Cystathionine => L-Homocysteine. L-Cystathionine + H2O <=> L-Homocysteine + Ammonia + Pyruvate (R01286, EC 4.4.1.13). Catalysed by cysteine-S-conjugate beta-lyase: E4T55_13615.
- N-Acetyl-L-citrulline => L-Citrulline. N-Acetyl-L-citrulline + H2O <=> Acetate + L-Citrulline (R09107, EC 3.5.1.16). Catalysed by acetylornithine deacetylase: argE.
- L-Methionine => S-Adenosyl-L-methionine. Orthophosphate + Diphosphate + S-Adenosyl-L-methionine <=> ATP + L-Methionine + H2O (R00177, EC 2.5.1.6). Catalysed by S-adenosylmethionine synthetase: metK (E4T55_03135).
- D-Fructose 6-phosphate <=> D-Fructose 1,6-bisphosphate. ATP + D-Fructose 6-phosphate <=> ADP + D-Fructose 1,6-bisphosphate (R00756, EC 2.7.1.11). Catalysed by ATP-dependent phosphofructokinase / diphosphate-dependent phosphofructokinase: E4T55_04050.
- D-Fructose 1,6-bisphosphate <=> D-Glyceraldehyde 3-phosphate. D-Fructose 1,6-bisphosphate <=> Glycerone phosphate + D-Glyceraldehyde 3-phosphate (R01068, EC 4.1.2.13). Catalysed by fructose-bisphosphate aldolase, class I: E4T55_05495.
- (S)-1-Pyrroline-5-carboxylate => L-Proline. L-Proline + NADP+ <=> (S)-1-Pyrroline-5-carboxylate + NADPH + H+ (R01251, EC 1.5.1.2). Catalysed by pyrroline-5-carboxylate reductase: E4T55_12570.
- 3-Phosphonooxypyruvate <=> O-Phospho-L-serine. O-Phospho-L-serine + 2-Oxoglutarate <=> 3-Phosphonooxypyruvate + L-Glutamate (R04173, EC 2.6.1.52). Catalysed by phosphoserine aminotransferase: serC (E4T55_00700).
- 3-(4-Hydroxyphenyl)pyruvate => L-Tyrosine. L-Tyrosine + 2-Oxoglutarate <=> 3-(4-Hydroxyphenyl)pyruvate + L-Glutamate (R00734, EC 2.6.1.1, 2.6.1.9). Catalysed by aspartate aminotransferase: E4T55_07090; histidinol-phosphate aminotransferase: hisC, E4T55_12665.
- L-Arogenate => L-Phenylalanine. L-Arogenate <=> L-Phenylalanine + H2O + CO2 (R00691, EC 4.2.1.51). Catalysed by prephenate dehydratase: E4T55_04615.
- O-Acetyl-L-serine + Hydrogen sulfide => L-Cysteine. O-Acetyl-L-serine + Hydrogen sulfide <=> L-Cysteine + Acetate (R00897, EC 2.5.1.47). Catalysed by cysteine synthase: E4T55_05860.
- D-Ribose 5-phosphate => 5-Phospho-alpha-D-ribose 1-diphosphate. ATP + D-Ribose 5-phosphate <=> AMP + 5-Phospho-alpha-D-ribose 1-diphosphate (R01049, EC 2.7.6.1). Catalysed by ribose-phosphate pyrophosphokinase: E4T55_09225, E4T55_09860.
- Pyruvate => Oxaloacetate. ATP + Pyruvate + HCO3- <=> ADP + Orthophosphate + Oxaloacetate (R00344, EC 6.4.1.1). Catalysed by pyruvate carboxylase subunit A: E4T55_09700; pyruvate carboxylase subunit B: oadA (E4T55_05540).
- 3-Methyl-2-oxobutanoic acid => alpha-Isopropylmalate. alpha-Isopropylmalate + CoA <=> Acetyl-CoA + 3-Methyl-2-oxobutanoic acid + H2O (R01213, EC 2.3.3.13). Catalysed by 2-isopropylmalate synthase: E4T55_11600.
- alpha-Isopropylmalate => (2R,3S)-3-Isopropylmalate. (2R,3S)-3-Isopropylmalate <=> alpha-Isopropylmalate (R10170, EC 4.2.1.33). Catalysed by 3-isopropylmalate/(R)-2-methylmalate dehydratase large subunit: leuC; 3-isopropylmalate/(R)-2-methylmalate dehydratase small subunit: leuD.
- (2R,3S)-3-Isopropylmalate => 4-Methyl-2-oxopentanoate. (2R,3S)-3-Isopropylmalate + NAD+ <=> 4-Methyl-2-oxopentanoate + CO2 + NADH + H+ (R10052, EC 1.1.1.85). Catalysed by 3-isopropylmalate dehydrogenase: leuB.
- L-Aspartate <=> Oxaloacetate. L-Aspartate + 2-Oxoglutarate <=> Oxaloacetate + L-Glutamate (R00355, EC 2.6.1.1). Catalysed by aspartate aminotransferase: E4T55_07090.
- L-Glutamate => L-Glutamine. ATP + L-Glutamate + Ammonia <=> ADP + Orthophosphate + L-Glutamine (R00253, EC 6.3.1.2). Catalysed by glutamine synthetase: glnA (E4T55_00065).
- L-Threonine <=> Glycine. L-Threonine <=> Glycine + Acetaldehyde (R00751, EC 4.1.2.48). Catalysed by threonine aldolase: E4T55_13995.
- Glycine <=> L-Serine. 5,10-Methylenetetrahydrofolate + Glycine + H2O <=> Tetrahydrofolate + L-Serine (R00945, EC 2.1.2.1). Catalysed by glycine hydroxymethyltransferase: E4T55_03995.
- L-Serine => Pyruvate. L-Serine <=> Pyruvate + Ammonia (R00220, EC 4.3.1.17). Catalysed by L-serine dehydratase: E4T55_02070.
- (S)-1-Pyrroline-5-carboxylate => L-Proline. L-Proline + NAD+ <=> (S)-1-Pyrroline-5-carboxylate + NADH + H+ (R01248, EC 1.5.1.2). Catalysed by pyrroline-5-carboxylate reductase: E4T55_12570.
- O-Phospho-L-serine => L-Cysteine. O-Phospho-L-serine + Hydrogen sulfide <=> L-Cysteine + Orthophosphate (R07274, EC 2.5.1.47). Catalysed by cysteine synthase: E4T55_05860.
- L-Phenylalanine => L-Tyrosine. Tetrahydrobiopterin + L-Phenylalanine + Oxygen <=> Dihydrobiopterin + L-Tyrosine + H2O (R01795, EC 1.14.16.1). Catalysed by phenylalanine-4-hydroxylase: E4T55_05130.
- L-Histidinol => L-Histidine. L-Histidinol + 2 NAD+ + H2O <=> L-Histidine + 2 NADH + 2 H+ (R01158, EC 1.1.1.23). Catalysed by histidinol dehydrogenase: hisD.
- L-Leucine <=> 4-Methyl-2-oxopentanoate. L-Leucine + 2-Oxoglutarate <=> 4-Methyl-2-oxopentanoate + L-Glutamate (R01090, EC 2.6.1.42). Catalysed by branched-chain amino acid aminotransferase: E4T55_11595.

Modules complete in this genome
- Shikimate pathway, phosphoenolpyruvate + erythrose-4P => chorismate (M00022)
- Tryptophan biosynthesis, chorismate => tryptophan (M00023)
- Histidine biosynthesis, PRPP => histidine (M00026)
- Ornithine biosynthesis, glutamate => ornithine (M00028)
- Citrate cycle, first carbon oxidation, oxaloacetate => 2-oxoglutarate (M00010)
- Glycolysis, core module involving three-carbon compounds (M00002)
- PRPP biosynthesis, ribose-5P => PRPP (M00005)
- Lysine biosynthesis, succinyl-DAP pathway, aspartate => lysine (M00016)
- Leucine biosynthesis, 2-oxoisovalerate => 2-oxoisocaproate (M00432)
- Arginine biosynthesis, ornithine => arginine (M00844)
